One subsystem of AGORA2 Aggregatibacter aphrophilus NJ8700, a genome-scale metabolic model of Aggregatibacter aphrophilus NJ8700, version 2.01: 13 reactions and 10 genes.

1. ATP phosphoribosyltransferase, EC 2.4.2.17
   ATP + 5-Phospho-alpha-D-ribose 1-diphosphate → Diphosphate + 1-(5-Phosphoribosyl)-ATP  (cytosol)
   Genes: 634176.4.1663_1.peg
   MetaNetX MNXR68424

2. phosphoribosyl-ATP pyrophosphatase, EC 3.6.1.31
   H2O + 1-(5-Phosphoribosyl)-ATP → H+ + Diphosphate + 1-(5-Phosphoribosyl)-AMP  (cytosol)
   Genes: 634176.4.1653_5_4.peg
   MetaNetX MNXR4426

3. phosphoribosyl-AMP cyclohydrolase, EC 3.5.4.19
   H2O + 1-(5-Phosphoribosyl)-AMP → 1-(5-Phosphoribosyl)-5-[(5-phosphoribosylamino)methylideneamino]imidazole-4-carboxamide  (cytosol)
   Genes: 634176.4.1653_5_4.peg
   MetaNetX MNXR4424

4. 1-(5-phosphoribosyl)-5-[(5-phosphoribosylamino)methylideneamino)imidazole-4-carboxamide isomerase, EC 5.3.1.16
   1-(5-Phosphoribosyl)-5-[(5-phosphoribosylamino)methylideneamino]imidazole-4-carboxamide ⇌ 5-[(5-phospho-1-deoxyribulos-1-ylamino)methylideneamino]-1-(5-phosphoribosyl)imidazole-4-carboxamide  (cytosol)
   Genes: 634176.4.1656_6.peg
   MetaNetX MNXR4439

5. Imidazole-glycerol-3-phosphate synthase, EC 2.4.2.-
   L-glutamine + 5-[(5-phospho-1-deoxyribulos-1-ylamino)methylideneamino]-1-(5-phosphoribosyl)imidazole-4-carboxamide → 5-Amino-1-(5-Phospho-D-ribosyl)imidazole-4-carboxamide + D-erythro-1-(Imidazol-4-yl)glycerol 3-phosphate + L-glutamate + H+  (cytosol)
   Genes: 634176.4.peg.1658
   MetaNetX MNXR31741

6. imidazoleglycerol-phosphate dehydratase, EC 4.2.1.19
   D-erythro-1-(Imidazol-4-yl)glycerol 3-phosphate → H2O + 3-(Imidazol-4-yl)-2-oxopropyl phosphate  (cytosol)
   Genes: 634176.4.1660_11_8.peg
   MetaNetX MNXR3090

7. Histidinol-phosphate aminotransferase (EC 2.6.1.9)
   2-Oxoglutarate + L-Histidinol phosphate ⇌ L-glutamate + 3-(Imidazol-4-yl)-2-oxopropyl phosphate  (cytosol)
   Genes: 634176.4.1661_9.peg
   MetaNetX MNXR31722

8. formimidoylglutamase, EC 3.5.3.8
   N-Formimidoyl-L-glutamate + H2O + H+ → Formamide + L-glutamate  (cytosol)
   Genes: g.2675.peg.643
   MetaNetX MNXR33152

9. histidinol-phosphatase, EC 3.1.3.15
   H2O + L-Histidinol phosphate → L-Histidinol + phosphate  (cytosol)
   Genes: 634176.4.1660_11_8.peg
   MetaNetX MNXR2969

10. histidinol dehydrogenase, EC 1.1.1.23
   H2O + L-Histidinol + 2 NAD+ → 3 H+ + L-histidine + 2 NADH  (cytosol)
   Genes: 634176.4.1662_15.peg
   MetaNetX MNXR2968

11. Histidine Decarboxylase, EC 4.1.1.22, 4.1.1.28
   H+ + L-histidine → CO2 + Histamine  (cytosol)
   Genes: g.2675.peg.2158
   Rhea 20843; KEGG R01167; MetaNetX MNXR100581

12. L-histidinol:NAD+ oxidoreductase
   L-Histidinol + NAD+ ⇌ H+ + L-Histidinal + NADH  (cytosol)
   Genes: g.2675.peg.332 or g.2675.peg.332
   MetaNetX MNXR58251

13. L-histidinal:NAD+ oxidoreductase
   H2O + L-Histidinal + NAD+ → 2 H+ + L-histidine + NADH  (cytosol)
   Genes: g.2675.peg.332 or g.2675.peg.332
   MetaNetX MNXR59227

Subsystem: Histidine metabolism